SRR9275106.asm1 (Gibbons-Lab/2021_microbiome_course_data): Glycine, serine and threonine metabolism
Organism: an organism or community that the file does not name
6 reactions and 6 genes.
The model file names no subsystems; reactions are grouped by the subsystem or pathway that their identifiers have in BiGG, VMH, KEGG or MetaCyc, so a group may be only a fragment of its pathway.

- Choline + Nicotinamide adenine dinucleotide phosphate → Betaine aldehyde + H+ + Nicotinamide adenine dinucleotide phosphate - reduced in the cytosol. CHOLD3, encoded by k141_65_147 or k141_69_163.
- Glycine + H+ + Lipoylprotein S2X → S Aminomethyldihydrolipoylprotein CH6NS2X + CO2 in the cytosol. Glycine-cleavage complex (EC 1.4.4.2), encoded by k141_70_18. KEGG R03425; MetaNetX MNXR100067.
- 2-Oxobutanoate + Coenzyme A + Nicotinamide adenine dinucleotide → CO2 + Nicotinamide adenine dinucleotide - reduced + Propanoyl-CoA in the cytosol. 2-Oxobutanoate dehydrogenase, cytosolic, encoded by k141_59_221. Rhea 33223, 33224; MetaNetX MNXR102133.
- L-Serine → 2-aminoprop-2-enoate + H2O + H+ in the cytosol. SERDA, encoded by k141_51_183.
- 2-aminoprop-2-enoate + H2O + H+ → Ammonium + Pyruvate in the cytosol. APDH, no gene assigned.
- L-Serine → H+ + Ammonia + Pyruvate in the cytosol. L-serine ammonia-lyase (EC 4.3.1.15, 4.3.1.17, 4.3.1.19), encoded by k141_56_3. Rhea 19169, 19170; KEGG R00220, R00223; MetaNetX MNXR104339.

Genes: k141_65_147, k141_69_163, k141_70_18, k141_59_221, k141_51_183, k141_56_3